Cardiolipin Biosynthesis CL(a-13:0/i-21:0/a-15:0/a-13:0)[rac] (SMP0529033)

Organism: Mus musculus
Category: Metabolite Pathway / Metabolic

Reactions among these elements
1. Dihydroxyacetone phosphate + NADH => Glycerol 3-phosphate + NAD; enzyme: Glycerol-3-phosphate dehydrogenase [NAD(+)], cytoplasmic (Gpd1)
2. Anteisotridecanoyl-CoA + Glycerol 3-phosphate => Coenzyme A + LysoPA(a-13:0/0:0); enzyme: Glycerol-3-phosphate acyltransferase
3. LysoPA(a-13:0/0:0) + Isoheneicosanoyl-CoA => PA(a-13:0/i-21:0) + Coenzyme A; enzyme: 1-Acyl-sn-glycerol-3-phosphate acyltransferase epsilon
4. Cytidine triphosphate + PA(a-13:0/i-21:0) => Pyrophosphate + CDP-DG(a-13:0/i-21:0); enzyme: Phosphatidate cytidylyltransferase 2
5. CDP-DG(a-13:0/i-21:0) + Glycerol 3-phosphate => PGP(a-13:0/i-21:0) + Cytidine monophosphate; enzyme: CDP-diacylglycerol--glycerol-3-phosphate 3-phosphatidyltransferase, mitochondrial

Proteins
Glycerol-3-phosphate dehydrogenase [NAD(+)], cytoplasmic (Gpd1, P13707); Glycerol-3-phosphate dehydrogenase [NAD(+)], cytoplasmic (Gpd1, Q5DTS5); 1-Acyl-sn-glycerol-3-phosphate acyltransferase epsilon (Agpat5, Q9D1E8); 1-acyl-sn-glycerol-3-phosphate acyltransferase epsilon (Agpat5, Q8CGN6); Phosphatidate cytidylyltransferase 2 (Cds2, Q99L43); Phosphatidate cytidylyltransferase 2 (Cds2, Q6NSU1); CDP-diacylglycerol--glycerol-3-phosphate 3-phosphatidyltransferase, mitochondrial (Pgs1, Q8BHF7); CDP-diacylglycerol--glycerol-3-phosphate 3-phosphatidyltransferase, mitochondrial (Pgs1, Q8R4R7); Phosphatidylglycerophosphatase and protein-tyrosine phosphatase 1 (Ptpmt1, Q66GT5); Phosphatidylglycerophosphatase and protein-tyrosine phosphatase 1 (Ptpmt1, Q9D622); Glycerol-3-phosphate acyltransferase; Cardiolipin synthase

Genes in the diagram
Gpam, Crls1

Metabolites
Anteisotridecanoyl-CoA; CDP-DG(a-13:0/i-21:0); CDP-DG(a-15:0/a-13:0); Coenzyme A; Cytidine monophosphate; Cytidine triphosphate; Dihydroxyacetone phosphate; Glycerol 3-phosphate; Hydrogen Ion; Isoheneicosanoyl-CoA; LysoPA(a-13:0/0:0); NAD; NADH; PA(a-13:0/i-21:0); PG(16:0/16:0); PGP(a-13:0/i-21:0); Phosphate; Pyrophosphate; Water

Description
Cardiolipin (CL) is an important component of the inner mitochondrial membrane where it constitutes about 20% of the total lipid composition. It is essential for the optimal function of numerous enzymes that are involved in mitochondrial energy metabolism (Wikipedia). Cardiolipin biosynthesis occurs mainly in the mitochondria, but there also exists an alternative synthesis route for CDP-diacylglycerol that takes place in the endoplasmic reticulum. This second route may supplement this pathway. All membrane-localized enzymes are coloured dark green in the image. First, dihydroxyacetone phosphate (or glycerone phosphate) from glycolysis is used by the cytosolic enzyme glycerol-3-phosphate dehydrogenase [NAD(+)] to synthesize sn-glycerol 3-phosphate. Second, the mitochondrial outer membrane enzyme glycerol-3-phosphate acyltransferase esterifies an acyl-group to the sn-1 position of sn-glycerol 3-phosphate to form 1-acyl-sn-glycerol 3-phosphate (lysophosphatidic acid or LPA). Third, the enzyme 1-acyl-sn-glycerol-3-phosphate acyltransferase converts LPA into phosphatidic acid (PA or 1,2-diacyl-sn-glycerol 3-phosphate) by esterifying an acyl-group to the sn-2 position of the glycerol backbone. PA is then transferred to the inner mitochondrial membrane to continue cardiolipin synthesis. Fourth, magnesium-dependent phosphatidate cytidylyltransferase catalyzes the conversion of PA into CDP-diacylglycerol. Fifth, CDP-diacylglycerol--glycerol-3-phosphate 3-phosphatidyltransferase synthesizes phosphatidylglycerophosphate (PGP). Sixth, phosphatidylglycerophosphatase and protein-tyrosine phosphatase dephosphorylates PGP to form phosphatidylglycerol (PG). Last, cardiolipin synthase catalyzes the synthesis of cardiolipin by transferring a phosphatidyl group from a second CDP-diacylglycerol to PG. It requires a divalent metal cation cofactor.

References
PMID 3027100, PMID 3755721, PMID 3015943, PMID 1721057, PMID 16682971, PMID 16141072